A KEGG organism pathway
Organism: Streptomyces sp. CCM_MD2014 (Prokaryotes > Bacteria > Actinomycetota > Streptomyces)
The steps and any description are KEGG's general ones. This genome's genes are matched to them by orthology.

Reactions
1-Hydroxymethylnaphthalene => 1-Naphthaldehyde. 1-Hydroxymethylnaphthalene + NAD+ <=> 1-Naphthaldehyde + NADH + H+ (R06917, EC 1.1.1.1). Catalysed by S-(hydroxymethyl)glutathione dehydrogenase / alcohol dehydrogenase: NI25_30655; acetaldehyde dehydrogenase / alcohol dehydrogenase: NI25_03730; alcohol dehydrogenase, propanol-preferring: NI25_35120, NI25_03665.
(2-Naphthyl)methanol => 2-Naphthaldehyde. (2-Naphthyl)methanol + NAD+ <=> 2-Naphthaldehyde + NADH + H+ (R06927, EC 1.1.1.1). Catalysed by S-(hydroxymethyl)glutathione dehydrogenase / alcohol dehydrogenase: NI25_30655; acetaldehyde dehydrogenase / alcohol dehydrogenase: NI25_03730; alcohol dehydrogenase, propanol-preferring: NI25_35120, NI25_03665.

This pathway is Naphthalene degradation - Streptomyces sp. CCM_MD2014.
KEGG pathway strd00626
Class: Metabolism > Xenobiotics biodegradation and metabolism
